Acinetobacter baumannii AYE_GCF_000069245.1.seed (wupeng1998/PEAR): Purine metabolism
Organism: Acinetobacter baumannii AYE
63 reactions and 55 genes.
The model file names no subsystems; reactions are grouped by the subsystem or pathway that their identifiers have in BiGG, VMH, KEGG or MetaCyc, so a group may be only a fragment of its pathway.

- PRPP + HYXN → PPi + H+ + IMP in the cytosol. IMP:diphosphate phospho-D-ribosyltransferase (EC 2.4.2.8), encoded by hpt [WP_000214980.1].
- GTP + L-Aspartate + IMP → Phosphate + GDP + 2 H+ + Adenylosuccinate in the cytosol. IMP:L-aspartate ligase (GDP-forming) (EC 6.3.4.4), encoded by WP_000517792.1.
- Adenylosuccinate ⇌ AMP + Fumarate in the cytosol. N6-(1,2-dicarboxyethyl)AMP AMP-lyase (fumarate-forming) (EC 4.3.2.2), encoded by WP_000993084.1 or WP_000993084.1.
- SAICAR ⇌ H+ + Fumarate + AICAR in the cytosol. 1-(5'-Phosphoribosyl)-5-amino-4-(N-succinocarboxamide)-imidazole AMP-lyase (EC 4.3.2.2), encoded by WP_000993084.1.
- 10-Formyltetrahydrofolate + AICAR ⇌ Tetrahydrofolate + FAICAR in the cytosol. 10-Formyltetrahydrofolate:5'-phosphoribosyl-5-amino-4-imidazolecarboxamide formyltransferase (EC 2.1.2.3), encoded by WP_000153210.1.
- 10-Formyltetrahydrofolate + GAR ⇌ H+ + Tetrahydrofolate + N-Formyl-GAR in the cytosol. 10-Formyltetrahydrofolate:5'-phosphoribosylglycinamide formyltransferase (EC 2.1.2.2), encoded by WP_000975532.1.
- H2O + ATP + L-Glutamine + N-Formyl-GAR → ADP + Phosphate + L-Glutamate + H+ + 5'-Phosphoribosylformylglycinamidine in the cytosol. 5'-Phosphoribosylformylglycinamide:L-glutamine amido-ligase (ADP-forming) (EC 6.3.5.3), encoded by WP_000471070.1 and WP_000471070.1.
- ATP + 5'-Phosphoribosylformylglycinamidine → ADP + Phosphate + H+ + AIR in the cytosol. 2-(Formamido)-N1-(5-phosphoribosyl)acetamidine cyclo-ligase (ADP-forming) (EC 6.3.3.1), encoded by purM [WP_000071984.1].
- ATP + H2CO3 + AIR → ADP + Phosphate + H+ + 5-phosphoribosyl-5-carboxyaminoimidazole in the cytosol. 5-amino-1-(5-phospho-D-ribosyl)imidazole:carbon-dioxide ligase (ADP-forming) (EC 6.3.4.18), encoded by WP_000361794.1.
- 5-phosphoribosyl-5-carboxyaminoimidazole ⇌ 5'-Phosphoribosyl-4-carboxy-5-aminoimidazole in the cytosol. 5-carboxyamino-1-(5-phospho-D-ribosyl)imidazole carboxymutase (EC 5.4.99.18), encoded by purE [WP_000994663.1].
- ATP + L-Aspartate + 5'-Phosphoribosyl-4-carboxy-5-aminoimidazole → ADP + Phosphate + H+ + SAICAR in the cytosol. 1-(5-Phosphoribosyl)-5-amino-4-carboxyimidazole:L-aspartate ligase (ADP-forming) (EC 6.3.2.6), encoded by purC [WP_000917863.1].
- H2O + IMP ⇌ FAICAR in the cytosol. IMP 1,2-hydrolase (decyclizing) (EC 2.1.2.3, 3.5.4.10), encoded by WP_000153210.1.
- H2O + IMP → Phosphate + Inosine in the cytosol. Inosine 5'-monophosphate phosphohydrolase (EC 3.1.3.5, 3.1.3.99), encoded by surE [WP_001023216.1] or WP_031944369.1 or WP_001279275.1.
- H2O + NAD + IMP ⇌ NADH + H+ + XMP in the cytosol. IMP:NAD+ oxidoreductase (EC 1.1.1.205), encoded by guaB [WP_000956023.1].
- H2O + ATP + L-Glutamine + XMP → PPi + AMP + L-Glutamate + 3 H+ + GMP in the cytosol. Xanthosine-5'-phosphate:L-glutamine amido-ligase (AMP-forming) (EC 6.3.5.2), encoded by guaA [WP_000210750.1] or guaA [WP_000210750.1].
- H2O + GMP → Phosphate + Guanosine in the cytosol. Guanosine 5'-monophosphate phosphohydrolase (EC 3.1.3.5), encoded by WP_001279275.1 or WP_031944369.1 or surE [WP_001023216.1].
- ATP + H+ + GMP ⇌ ADP + GDP in the cytosol. ATP:GMP phosphotransferase (EC 2.7.4.8), encoded by gmk [WP_000015937.1].
- H2O + XMP → Phosphate + Xanthosine in the cytosol. Xanthosine 5'-phosphate phosphohydrolase (EC 3.1.3.5), encoded by WP_001279275.1 or WP_031944369.1 or surE [WP_001023216.1].
- H2O + NAD + HYXN ⇌ NADH + H+ + XAN in the cytosol. hypoxanthine:NAD+ oxidoreductase (EC 1.17.1.4), encoded by WP_001076822.1 or WP_000893677.1 or WP_000893677.1.
- H2O + NAD + XAN → NADH + H+ + Urate in the cytosol. xanthine:NAD+ oxidoreductase (EC 1.1.1.204, 1.17.1.4), encoded by WP_001076822.1 and WP_000893677.1 and WP_000893677.1.
- PRPP + XAN → PPi + H+ + XMP in the cytosol. XMP:pyrophosphate phosphoribosyltransferase (EC 2.4.2.22, 2.4.2.8), encoded by WP_000543071.1.
- H2O + XTP → PPi + 2 H+ + XMP in the cytosol. XTP pyrophosphohydrolase (EC 3.6.1.-, 3.6.1.19, 3.6.1.66), encoded by WP_000106715.1.
- H2O + Guanosine 3',5'-bis(diphosphate) → PPi + GDP in the cytosol. guanosine-3',5'-bis(diphosphate) 3'-diphosphohydrolase (EC 3.1.7.2), encoded by FQU82_RS17640 [WP_001117590.1].
- ATP + AMP + H+ ⇌ 2 ADP in the cytosol. ATP:AMP phosphotransferase (EC 2.7.4.3), encoded by adk [WP_001220244.1].
- Allantoin ⇌ (R)-Allantoin in the cytosol. (S)(+)-Allantoin racemase (EC 5.1.99.3), encoded by WP_000694032.1.
- (S)-(+)-allantoin ⇌ (R)-Allantoin in the cytosol. allantoin racemase (EC 5.1.99.3), encoded by WP_000694032.1.
- H2O + Allantoate ⇌ Urea + Ureidoglycolate in the cytosol. Allantoate amidinohydrolase (EC 3.5.3.4), encoded by WP_000212411.1.
- H2O + 2 H+ + Urea → CO2 + 2 NH3 in the cytosol. Urea amidohydrolase (EC 3.5.1.5), encoded by (WP_000784164.1 and WP_000612141.1 and ureA [WP_000422460.1]) or (ureG [WP_000140200.1] and WP_001079965.1 and WP_000103628.1 and ureE [WP_000708728.1]).
- Ureidoglycolate ⇌ Glyoxalate + Urea in the cytosol. (S)-ureidoglycolate urea-lyase (glyoxylate-forming) (EC 4.3.2.3), encoded by WP_000605500.1.
- H2O + L-Glutamine + PRPP → PPi + L-Glutamate + H+ + 5-Phosphoribosylamine in the cytosol. 5-phosphoribosylamine:diphosphate phospho-alpha-D-ribosyltransferase (glutamate-amidating) (EC 2.4.2.14), encoded by WP_000334670.1.
- ATP + Glycine + 5-Phosphoribosylamine → ADP + Phosphate + H+ + GAR in the cytosol. 5-Phospho-D-ribosylamine:glycine ligase (ADP-forming) (EC 6.3.4.13), encoded by purD [WP_001024112.1].
- ATP + GDP ⇌ ADP + GTP in the cytosol. ATP:GDP phosphotransferase (EC 2.7.4.6), encoded by ndk [WP_000963851.1].
- H2O + AMP → Phosphate + Adenosine in the cytosol. Adenosine 5'-monophosphate phosphohydrolase (EC 3.1.3.5), encoded by WP_031944369.1 or surE [WP_001023216.1].
- H2O + H+ + Adenosine → NH3 + Inosine in the cytosol. Adenosine aminohydrolase (EC 3.5.4.4), encoded by WP_001077412.1 or WP_000629034.1.
- H2O + AppppA → 2 ADP in the cytosol. P1,P4-bis(5'-adenosyl)-tetraphosphate nucleotidebisphosphohydrolase (EC 3.6.1.41), encoded by WP_000167234.1.
- PRPP + Guanine → PPi + H+ + GMP in the cytosol. GMP:diphosphate 5-phospho-alpha-D-ribosyltransferase (EC 2.4.2.22, 2.4.2.7, 2.4.2.8), encoded by hpt [WP_000214980.1].
- ATP + IDP ⇌ ADP + ITP in the cytosol. ATP:IDP phosphotransferase (EC 2.7.4.6), encoded by ndk [WP_000963851.1].
- H2O + ITP → PPi + 2 H+ + IMP in the cytosol. Inosine 5'-triphosphate pyrophosphohydrolase (EC 3.6.1.-, 3.6.1.19, 3.6.1.8), encoded by WP_000106715.1.
- H2O + ADPribose → AMP + 2 H+ + ribose-5-phosphate in the cytosol. ADPribose ribophosphohydrolase (EC 3.6.1.-, 3.6.1.13, 3.6.1.21), encoded by WP_000029222.1.
- ADP + trdrd → H2O + dADP + trdox in the cytosol. 2'-Deoxyadenosine 5'-diphosphate:oxidized-thioredoxin 2'-oxidoreductase (EC 1.17.4.1), encoded by FQU82_RS03880 [WP_000025826.1] or FQU82_RS03890 [WP_000111540.1].
- ATP + H+ + dAMP ⇌ ADP + dADP in the cytosol. ATP:dAMP phosphotransferase (EC 2.7.4.11, 2.7.4.3), encoded by adk [WP_001220244.1].
- ATP + dADP ⇌ ADP + dATP in the cytosol. ATP:dADP phosphotransferase (EC 2.7.4.6), encoded by ndk [WP_000963851.1].
- ATP + Sulfate → PPi + APS in the cytosol. ATP:sulfate adenylyltransferase (EC 2.7.7.4), encoded by WP_000019495.1 or cysD [WP_000140408.1].
- ATP + APS → ADP + 3-phosphoadenylylsulfate + H+ in the cytosol. ATP:adenylylsulfate 3'-phosphotransferase (EC 2.7.1.25), encoded by WP_000019495.1.
- ATP + GTP → AMP + 2 H+ + Guanosine 5'-triphosphate,3'-diphosphate in the cytosol. ATP:GTP 3'-diphosphotransferase (EC 2.7.6.5), encoded by FQU82_RS03300 [WP_000259109.1] or FQU82_RS17640 [WP_001117590.1].
- ATP → PPi + H+ + cAMP in the cytosol. ATP diphosphate-lyase (cyclizing; 3',5'-cyclic-AMP-forming) (EC 4.6.1.1), encoded by WP_001175670.1 or WP_000230489.1.
- H2O + cAMP ⇌ AMP + H+ in the cytosol. Adenosine 3',5'-phosphate 5'-nucleotidohydrolase (EC 3.1.4.17, 3.1.4.53), encoded by cpdA [WP_000143915.1].
- H2O + GTP → Phosphate + GDP + H+ in the cytosol. GTP phosphohydrolase (vesicle-releasing) (EC 3.6.1.15, 3.6.1.5, 3.6.5.1), encoded by rsgA [WP_001173998.1].
- H2O + dAMP → Phosphate + Deoxyadenosine in the cytosol. 2'-Deoxyadenosine 5'-monophosphate phosphohydrolase (EC 3.1.3.5), encoded by WP_031944369.1 or WP_001279275.1 or surE [WP_001023216.1].
- H2O + H+ + Deoxyadenosine → NH3 + Deoxyinosine in the cytosol. Deoxyadenosine aminohydrolase (EC 3.5.4.4), encoded by WP_001077412.1 or WP_000629034.1.
- H2O + GTP → PPi + 2 H+ + GMP in the cytosol. GTP diphosphohydrolase (diphosphate-forming) (EC 3.6.1.19, 3.6.1.8), encoded by WP_000359493.1.
- GDP + trdrd → H2O + dGDP + trdox in the cytosol. 2'-Deoxyguanosine 5'-diphosphate:oxidized-thioredoxin 2'-oxidoreductase (EC 1.17.4.1), encoded by FQU82_RS03880 [WP_000025826.1] or FQU82_RS03890 [WP_000111540.1] or trxA [WP_001276875.1].
- ATP + H+ + dGMP ⇌ ADP + dGDP in the cytosol. ATP:(d)GMP phosphotransferase (EC 2.7.4.12, 2.7.4.8), encoded by gmk [WP_000015937.1].
- ATP + dGDP ⇌ ADP + dGTP in the cytosol. ATP:dGDP phosphotransferase (EC 2.7.4.6), encoded by ndk [WP_000963851.1].
- H2O + dGTP → PPi + 2 H+ + dGMP in the cytosol. 2'-Deoxyguanosine 5'-triphosphate diphosphohydrolase (EC 3.6.1.-, 3.6.1.19), encoded by WP_000359493.1.
- H2O + dGMP → Phosphate + Deoxyguanosine in the cytosol. 2'-Deoxyguanosine 5'-monophosphate phosphohydrolase (EC 3.1.3.5), encoded by surE [WP_001023216.1] or WP_031944369.1 or WP_001279275.1.
- H2O + ATP → PPi + AMP + 2 H+ in the cytosol. ATP diphosphohydrolase (diphosphate-forming) (EC 3.6.1.8), encoded by WP_000359493.1.
- H2O + 5-Hydroxyisourate → H+ + 5-Hydroxy-2-oxo-4-ureido-2,5-dihydro-1H-imidazole-5-carboxylate in the cytosol. 5-Hydroxyisourate amidohydrolase (EC 3.5.2.17), encoded by WP_000626018.1 or WP_000167348.1.
- H+ + 5-Hydroxy-2-oxo-4-ureido-2,5-dihydro-1H-imidazole-5-carboxylate → CO2 + (S)-(+)-allantoin in the cytosol. 5-hydroxy-2-oxo-4-ureido-2,5-dihydro-1H-imidazole-5-carboxylate carboxy-lyase [(S)-allantoin-forming] (EC 4.1.1.97), encoded by uraD [WP_000477669.1].
- 5-Hydroxy-2-oxo-4-ureido-2,5-dihydro-1H-imidazole-5-carboxylate → CO2 + (R)-Allantoin in the cytosol. rxn04457, no gene assigned.
- H2O + H+ + Guanine → NH3 + XAN in the cytosol. Guanine aminohydrolase (EC 3.5.4.3), encoded by WP_000646734.1 or WP_000052288.1.
- ATP + dIDP ⇌ ADP + dITP in the cytosol. ATP:dIDP phosphotransferase (EC 2.7.4.6), encoded by ndk [WP_000963851.1].
- H2O + dITP → PPi + 2 H+ + dIMP in the cytosol. 2'-Deoxyinosine-5'-triphosphate pyrophosphohydrolase (EC 3.6.1.-, 3.6.1.19), encoded by WP_000106715.1.

Genes: hpt, WP_000993084.1, WP_001076822.1, WP_000893677.1, WP_000106715.1, cpdA, WP_000019495.1, FQU82_RS17640, adk, WP_000694032.1, WP_001279275.1, WP_031944369.1, surE, guaA, WP_000212411.1, WP_000334670.1, ndk, WP_000517792.1, WP_000167234.1, gmk, purC, WP_000543071.1, WP_000153210.1, purE, WP_000029222.1, purD, FQU82_RS03880, FQU82_RS03890, cysD, FQU82_RS03300, WP_001175670.1, WP_000230489.1, WP_000784164.1, WP_000612141.1, ureA, ureG, WP_001079965.1, WP_000103628.1, ureE, purM, WP_000605500.1, guaB, rsgA, WP_000359493.1, WP_000471070.1, trxA, WP_000626018.1, WP_000167348.1, WP_000646734.1, WP_000052288.1, WP_000361794.1, WP_000975532.1, WP_001077412.1, WP_000629034.1, uraD